One subsystem of 454154.0 (lanl/friendlyNets), a genome-scale metabolic model of Paraprevotella clara: 6 reactions and 5 genes.
The model file names no subsystems; reactions are grouped by the subsystem or pathway that their identifiers have in BiGG, VMH, KEGG or MetaCyc, so a group may be only a fragment of its pathway.

1. Propanoyl-CoA:carbon-dioxide ligase (ADP-forming), EC 6.4.1.3
   Propionyl-CoA + ATP + H2CO3 => D-methylmalonyl-CoA + ADP + Phosphate + H+  (cytosol)
   Genes: WP_008622139.1

2. Methylmalonyl-CoA epimerase, EC 5.1.99.1
   L-methylmalonyl-CoA <=> D-methylmalonyl-CoA  (cytosol)
   Genes: WP_008619462.1

3. L-Isoleucine:2-oxoglutarate aminotransferase, EC 2.6.1.42
   L-Isoleucine + 2-Oxoglutarate <=> 3MOP + L-Glutamate  (cytosol)
   Genes: WP_021980972.1

4. L-Valine:2-oxoglutarate aminotransferase, EC 2.6.1.42, 2.6.1.6
   L-Valine + 2-Oxoglutarate <=> L-Glutamate + 3-Methyl-2-oxobutanoate  (cytosol)
   Genes: WP_021980972.1

5. L-Leucine:2-oxoglutarate aminotransferase, EC 2.6.1.42, 2.6.1.6, 2.6.1.67
   2-Oxoglutarate + L-Leucine <=> 4MOP + L-Glutamate  (cytosol)
   Genes: WP_021980972.1

6. (R)-Methylmalonyl-CoA CoA-carbonylmutase, EC 5.4.99.2
   L-methylmalonyl-CoA <=> Succinyl-CoA  (cytosol)
   Genes: WP_021980983.1 or WP_118147024.1

Genes: WP_008622139.1, WP_021980972.1, WP_008619462.1, WP_021980983.1, WP_118147024.1

Subsystem: Valine, leucine and isoleucine degradation